Pathway: Metabolic pathways - Klebsiella sp. CTHL.F3a (part 10 of 11)
KEGG pathway klc01100
Organism: Klebsiella sp. CTHL.F3a (Prokaryotes > Bacteria > Enterobacteria > Klebsiella)
Derived from the reference map by orthology, which does not show that the pathway is active here.

[Further reactions]
- Glycerone <=> Glycerone phosphate. Phosphoenolpyruvate + Glycerone <=> Pyruvate + Glycerone phosphate (R01012, EC 2.7.1.121). Catalysed by phosphoenolpyruvate---glycerone phosphotransferase subunit DhaK: dhaK (K7H21_03410); phosphoenolpyruvate---glycerone phosphotransferase subunit DhaL: dhaL (K7H21_03405); phosphoenolpyruvate---glycerone phosphotransferase subunit DhaM: dhaM (K7H21_03400).
- Glycerone <=> Glycerol. Glycerol + NAD+ <=> Glycerone + NADH + H+ (R01034, EC 1.1.1.6). Catalysed by glycerol dehydrogenase: K7H21_03415, K7H21_27230.
- 4-Aminobutyraldehyde <=> 4-Aminobutanoate. 4-Aminobutyraldehyde + NAD+ + H2O <=> 4-Aminobutanoate + NADH + H+ (R02549, EC 1.2.1.19). Catalysed by aminobutyraldehyde dehydrogenase: patD.
- N-Methylputrescine <=> 1-Methylpyrrolinium. N-Methylputrescine + Oxygen + H+ <=> 1-Methylpyrrolinium + Hydrogen peroxide + Ammonia (R04027, EC 1.4.3.21). Catalysed by primary-amine oxidase: tynA.
- Putrescine <=> N-Acetylputrescine. Acetyl-CoA + Putrescine <=> CoA + N-Acetylputrescine (R01154, EC 2.3.1.57). Catalysed by diamine N-acetyltransferase: speG (K7H21_12980).
- Putrescine <=> 4-Aminobutyraldehyde. Putrescine + 2-Oxoglutarate <=> 4-Aminobutyraldehyde + L-Glutamate (R01155, EC 2.6.1.82). Catalysed by putrescine aminotransferase: ygjG.
- 3,4-Dihydroxymandelaldehyde <=> 3,4-Dihydroxyphenylethyleneglycol. 3,4-Dihydroxyphenylethyleneglycol + NAD+ <=> 3,4-Dihydroxymandelaldehyde + NADH + H+ (R04880, EC 1.1.1.1). Catalysed by alcohol dehydrogenase: fucO; S-(hydroxymethyl)glutathione dehydrogenase / alcohol dehydrogenase: K7H21_13330; acetaldehyde dehydrogenase / alcohol dehydrogenase: adhE; alcohol dehydrogenase, propanol-preferring: adhP.
- Creatinine <=> Creatine. Creatinine + H2O <=> Creatine (R01884, EC 3.5.2.10). Catalysed by creatinine amidohydrolase: K7H21_14610.
- Creatinine <=> N-Methylhydantoin. Creatinine + H2O <=> N-Methylhydantoin + Ammonia (R02922, EC 3.5.4.21). Catalysed by cytosine/creatinine deaminase: K7H21_01980, codA.
- L-Glutamate 5-semialdehyde <=> L-Glutamate. L-Glutamate 5-semialdehyde + NAD+ + H2O <=> L-Glutamate + NADH + H+ (R00245, EC 1.2.1.88). Catalysed by RHH-type transcriptional regulator, proline utilization regulon repressor / proline dehydrogenase / delta 1-pyrroline-5-carboxylate dehydrogenase: putA.
- 3'-Phosphoadenylyl sulfate <=> Adenylyl sulfate. 3'-Phosphoadenylyl sulfate + H2O <=> Adenylyl sulfate + Orthophosphate (R00508, EC 3.1.3.7). Catalysed by 3'(2'), 5'-bisphosphate nucleotidase: cysQ (K7H21_25300).
- Galactitol <=> Galactitol 1-phosphate. Galactitol + Protein N(pi)-phospho-L-histidine <=> Galactitol 1-phosphate + Protein histidine (R05570, EC 2.7.1.200). Catalysed by galactitol PTS system EIIC component: K7H21_14745.
- D-Galactose <=> D-Tagatose (R13545, EC 5.3.1.4). Catalysed by L-arabinose isomerase: araA.
- UDP-L-arabinose <=> UDP-L-arabinofuranose (R09009, EC 5.4.99.9). Catalysed by UDP-galactopyranose mutase: glf.
- Lactose <=> alpha-D-Glucose + D-Galactose. Lactose + H2O <=> alpha-D-Glucose + D-Galactose (R01678, EC 3.2.1.23). Catalysed by beta-galactosidase: K7H21_15225; evolved beta-galactosidase subunit alpha: ebgA (K7H21_03365); evolved beta-galactosidase subunit beta: K7H21_03360.
- Raffinose <=> Sucrose. Raffinose + H2O <=> D-Galactose + Sucrose (R01103, EC 3.2.1.22). Catalysed by alpha-galactosidase: K7H21_17740; alpha-galactosidase: K7H21_27465.
- Raffinose <=> Melibiose. Raffinose + H2O <=> Melibiose + D-Fructose (R02410, EC 3.2.1.26). Catalysed by beta-fructofuranosidase: K7H21_04860, K7H21_20740.
- Melibiose <=> D-Glucose. Melibiose + H2O <=> D-Galactose + D-Glucose (R01101, EC 3.2.1.22). Catalysed by alpha-galactosidase: K7H21_17740; alpha-galactosidase: K7H21_27465.
- Stachyose <=> D-Gal alpha 1->6D-Gal alpha 1->6D-Glucose. Stachyose + H2O <=> D-Gal alpha 1->6D-Gal alpha 1->6D-Glucose + D-Fructose (R03635, EC 3.2.1.26). Catalysed by beta-fructofuranosidase: K7H21_04860, K7H21_20740.
- D-Gal alpha 1->6D-Gal alpha 1->6D-Glucose <=> D-Galactose. D-Gal alpha 1->6D-Gal alpha 1->6D-Glucose + H2O <=> D-Galactose + Melibiose (R05549, EC 3.2.1.22). Catalysed by alpha-galactosidase: K7H21_17740; alpha-galactosidase: K7H21_27465.
- Raffinose <=> Stachyose. Stachyose + H2O <=> Raffinose + D-Galactose (R03634, EC 3.2.1.22). Catalysed by alpha-galactosidase: K7H21_17740; alpha-galactosidase: K7H21_27465.
- sn-Glycerol 3-phosphate <=> Glycerone phosphate. sn-Glycerol 3-phosphate + NAD+ <=> Glycerone phosphate + NADH + H+ (R00842, EC 1.1.1.94). Catalysed by glycerol-3-phosphate dehydrogenase (NAD(P)+): gpsA (K7H21_00775).
- sn-Glycerol 3-phosphate <=> Glycerone phosphate. sn-Glycerol 3-phosphate + NADP+ <=> Glycerone phosphate + NADPH + H+ (R00844, EC 1.1.1.94). Catalysed by glycerol-3-phosphate dehydrogenase (NAD(P)+): gpsA.
- sn-Glycerol 3-phosphate <=> Glycerol. ATP + Glycerol <=> ADP + sn-Glycerol 3-phosphate (R00847, EC 2.7.1.30). Catalysed by glycerol kinase: glpK (K7H21_00475), K7H21_20385.
- sn-Glycerol 3-phosphate <=> Glycerone phosphate. sn-Glycerol 3-phosphate + FAD <=> Glycerone phosphate + FADH2 (R00848, EC 1.1.5.3). Catalysed by glycerol-3-phosphate dehydrogenase: glpD (K7H21_01790), glpA (K7H21_08380); glycerol-3-phosphate dehydrogenase subunit B: glpB (K7H21_08375); glycerol-3-phosphate dehydrogenase subunit C: glpC (K7H21_08370).
- sn-Glycerol 3-phosphate <=> 1-Acyl-sn-glycerol 3-phosphate. Acyl phosphate + sn-Glycerol 3-phosphate <=> 1-Acyl-sn-glycerol 3-phosphate + Orthophosphate (R12241, EC 2.3.1.275). Catalysed by acyl phosphate:glycerol-3-phosphate acyltransferase: plsY (K7H21_03505).
- 1-Organyl-2-lyso-sn-glycero-3-phosphocholine <=> 1-Radyl-2-acyl-sn-glycero-3-phosphocholine. 1-Radyl-2-acyl-sn-glycero-3-phosphocholine + H2O <=> 1-Organyl-2-lyso-sn-glycero-3-phosphocholine + Carboxylate (R07387, EC 3.1.1.4). Catalysed by phospholipase A1/A2: pldA.
- 1,2-Diacyl-sn-glycerol <=> Phosphatidate. ATP + 1,2-Diacyl-sn-glycerol <=> ADP + Phosphatidate (R02240, EC 2.7.1.107). Catalysed by diacylglycerol kinase (ATP): K7H21_21120, K7H21_26105.
- N-Acetyl-D-glucosamine 6-phosphate <=> D-Glucosamine 6-phosphate. N-Acetyl-D-glucosamine 6-phosphate + H2O <=> D-Glucosamine 6-phosphate + Acetate (R02059, EC 3.5.1.25). Catalysed by N-acetylglucosamine-6-phosphate deacetylase: nagA (K7H21_19870), nagA (K7H21_27255).
- N-Acetyl-D-glucosamine 6-phosphate <=> N-Acetyl-D-mannosamine 6-phosphate (R02087, EC 5.1.3.9). Catalysed by N-acylglucosamine-6-phosphate 2-epimerase: K7H21_27990.
- N-Acetyl-D-glucosamine 6-phosphate <=> N-Acetylmuramic acid 6-phosphate. (R)-Lactate + N-Acetyl-D-glucosamine 6-phosphate <=> N-Acetylmuramic acid 6-phosphate + H2O (R08555, EC 4.2.1.126). Catalysed by N-acetylmuramic acid 6-phosphate etherase: murQ (K7H21_00285), K7H21_12820.
- 3-(Methylthio)propanoate <=> 1,2-Dihydroxy-5-(methylthio)pent-1-en-3-one. 1,2-Dihydroxy-5-(methylthio)pent-1-en-3-one + Oxygen <=> 3-(Methylthio)propanoate + Formate + CO (R07363, EC 1.13.11.53). Catalysed by 1,2-dihydroxy-3-keto-5-methylthiopentene dioxygenase: K7H21_20145.
- Ethylene glycol <=> Glycolaldehyde. Ethylene glycol + NAD+ <=> Glycolaldehyde + NADH + H+ (R01781, EC 1.1.1.77). Catalysed by lactaldehyde reductase: fucO (K7H21_05790).
- Phytic acid <=> Inositol 1,2,3,5,6-pentakisphosphate. Phytic acid + H2O <=> Inositol 1,2,3,5,6-pentakisphosphate + Orthophosphate (R03372, EC 3.1.3.26). Catalysed by 4-phytase / acid phosphatase: K7H21_20230.
- Lactosylceramide <=> Globotriaosylceramide. H2O + Globotriaosylceramide <=> D-Galactose + Lactosylceramide (R05961, EC 3.2.1.22). Catalysed by alpha-galactosidase: K7H21_17740; alpha-galactosidase: K7H21_27465.
- Pectate <=> D-Galacturonate. Pectate + H2O <=> D-Galacturonate + Pectate (R01982, EC 3.2.1.15). Catalysed by polygalacturonase: K7H21_22240.
- Pectate <=> 4-(4-Deoxy-alpha-D-gluc-4-enuronosyl)-D-galacturonate. Pectate <=> 4-(4-Deoxy-alpha-D-gluc-4-enuronosyl)-D-galacturonate + Pectate (R02361, EC 4.2.2.2, 4.2.2.9). Catalysed by pectate lyase: K7H21_17415; pectate disaccharide-lyase: K7H21_27895.
- 4-(4-Deoxy-alpha-D-gluc-4-enuronosyl)-D-galacturonate <=> 5-Dehydro-4-deoxy-D-glucuronate. 4-(4-Deoxy-alpha-D-gluc-4-enuronosyl)-D-galacturonate <=> 2 5-Dehydro-4-deoxy-D-glucuronate (R04382, EC 4.2.2.6). Catalysed by oligogalacturonide lyase: K7H21_04835, K7H21_04870.
- Digalacturonate <=> 4-Deoxy-L-threo-hex-4-enopyranuronate. Digalacturonate <=> 4-Deoxy-L-threo-hex-4-enopyranuronate + D-Galacturonate (R13198, EC 4.2.2.6). Catalysed by oligogalacturonide lyase: K7H21_04835, K7H21_04870.
- 4-Deoxy-L-threo-hex-4-enopyranuronate <=> 5-Dehydro-4-deoxy-D-glucuronate (R13196, EC 4.2.99.25). Catalysed by unsaturated pyranuronate lyase: K7H21_04895.
- Ethanolamine <=> Acetaldehyde. Ethanolamine <=> Acetaldehyde + Ammonia (R00749, EC 4.3.1.7). Catalysed by ethanolamine ammonia-lyase large subunit: eutB (K7H21_07570), K7H21_22250; ethanolamine ammonia-lyase small subunit: eutC (K7H21_07575), eutC (K7H21_22255); ethanolamine utilization protein EutA: eutA (K7H21_07565).
- CDP-diacylglycerol <=> Phosphatidylglycerophosphate. CDP-diacylglycerol + sn-Glycerol 3-phosphate <=> CMP + Phosphatidylglycerophosphate (R01801, EC 2.7.8.5). Catalysed by CDP-diacylglycerol---glycerol-3-phosphate 3-phosphatidyltransferase: pgsA (K7H21_10385).
- Phosphatidylglycerophosphate <=> Phosphatidylglycerol. Phosphatidylglycerophosphate + H2O <=> Phosphatidylglycerol + Orthophosphate (R02029, EC 3.1.3.27). Catalysed by phosphatidylglycerophosphatase A: pgpA (K7H21_21885); phosphatidylglycerophosphatase B: pgpB (K7H21_16120).
- Cardiolipin <=> Phosphatidylglycerol. 2 Phosphatidylglycerol <=> Cardiolipin + Glycerol (R07390, EC 2.7.8.-). Catalysed by cardiolipin synthase A/B: cls (K7H21_11500), clsB (K7H21_19155).
- D-Glucose 6-phosphate <=> D-Glucose. ATP + D-Glucose <=> ADP + D-Glucose 6-phosphate (R00299, EC 2.7.1.2). Catalysed by glucokinase: glk.
- D-Glucose 6-phosphate <=> D-Fructose 6-phosphate (R00771, EC 5.3.1.9). Catalysed by glucose-6-phosphate isomerase: pgi.
- Lactosylceramide <=> Glucosylceramide. Lactosylceramide + H2O <=> Glucosylceramide + D-Galactose (R03355, EC 3.2.1.23). Catalysed by beta-galactosidase: K7H21_15225.
- Glutathione <=> Cys-Gly. Glutathione + H2O <=> Cys-Gly + L-Glutamate (R00494, EC 3.4.19.13). Catalysed by gamma-glutamyltranspeptidase / glutathione hydrolase: ggt (K7H21_01720).
- Cys-Gly <=> Glycine + L-Cysteine. Cys-Gly + H2O <=> L-Cysteine + Glycine (R00899, EC 3.4.11.1, 3.4.11.2, 3.4.11.23, 3.4.13.-). Catalysed by leucyl aminopeptidase: K7H21_14800, pepA (K7H21_24995); aminopeptidase N: pepN (K7H21_18005); dipeptidase D: pepD (K7H21_22685); PepB aminopeptidase: pepB (K7H21_07180).
- Glutathione <=> (5-L-Glutamyl)-L-amino acid. Glutathione + L-Amino acid <=> Cys-Gly + (5-L-Glutamyl)-L-amino acid (R01262, EC 2.3.2.2). Catalysed by gamma-glutamyltranspeptidase / glutathione hydrolase: ggt.
- Glutathione <=> R-S-Glutathione. RX + Glutathione <=> Halide + R-S-Glutathione (R03522, EC 2.5.1.18). Catalysed by glutathione S-transferase: K7H21_01325, yfcF (K7H21_08070), gstA (K7H21_12505), gstA (K7H21_13135), K7H21_18860, K7H21_25970.
- R-S-Glutathione <=> R-S-Cysteinylglycine. R-S-Glutathione + H2O <=> R-S-Cysteinylglycine + L-Glutamate (R03916, EC 2.3.2.2). Catalysed by gamma-glutamyltranspeptidase / glutathione hydrolase: ggt.
- R-S-Cysteinylglycine <=> S-Substituted L-cysteine. R-S-Cysteinylglycine + H2O <=> S-Substituted L-cysteine + Glycine (R04951, EC 3.4.11.1, 3.4.11.2, 3.4.11.23, 3.4.13.-). Catalysed by leucyl aminopeptidase: K7H21_14800, pepA; aminopeptidase N: pepN; dipeptidase D: pepD; PepB aminopeptidase: pepB.
- Glutathione disulfide <=> Glutathione. 2 Glutathione + NADP+ <=> Glutathione disulfide + NADPH + H+ (R00115, EC 1.8.1.7). Catalysed by glutathione reductase (NADPH): gorA (K7H21_01330).
- Glutathione <=> 5-Oxoproline + Cys-Gly. Glutathione <=> Cys-Gly + 5-Oxoproline (R11861, EC 4.3.2.7). Catalysed by glutathione-specific gamma-glutamylcyclotransferase: K7H21_11290.
- Glutathione disulfide <=> Glutathione. Hydrogen peroxide + 2 Glutathione <=> Glutathione disulfide + 2 H2O (R00274, EC 1.11.1.9). Catalysed by glutathione peroxidase: K7H21_11595.
- Tetrathionate <=> Thiosulfate. Tetrathionate + 2 e- <=> 2 Thiosulfate (R10150). Catalysed by tetrathionate reductase subunit A: ttrA (K7H21_14470); tetrathionate reductase subunit B: ttrB (K7H21_14460); tetrathionate reductase subunit C: ttrC (K7H21_14465).
- L-Fucose <=> L-Fuculose (R03163, EC 5.3.1.25, 5.3.1.3). Catalysed by L-fucose/D-arabinose isomerase: fucI (K7H21_05340).
- L-Fuculose <=> L-Fuculose 1-phosphate. ATP + L-Fuculose <=> ADP + L-Fuculose 1-phosphate (R03241, EC 2.7.1.51). Catalysed by L-fuculokinase: fucK (K7H21_05335).
- L-Fuculose 1-phosphate <=> Glycerone phosphate. L-Fuculose 1-phosphate <=> Glycerone phosphate + (S)-Lactaldehyde (R02262, EC 4.1.2.17). Catalysed by L-fuculose-phosphate aldolase: fucA.
- Nitroalkane <=> Nitrite. Ethylnitronate + Oxygen + Reduced FMN <=> Acetaldehyde + Nitrite + FMN + H2O (R00025, EC 1.13.12.16). Catalysed by nitronate monooxygenase: K7H21_14885.
- Peptide <=> L-Proline. Peptide + H2O <=> L-Proline + Peptide (R00135, EC 3.4.11.5). Catalysed by proline iminopeptidase: K7H21_09190.
- Pyridoxal <=> Pyridoxal phosphate. Pyridoxal phosphate + H2O <=> Pyridoxal + Orthophosphate (R00173, EC 3.1.3.74). Catalysed by pyridoxal phosphatase: K7H21_19345; sugar-phosphatase / pyridoxal phosphatase: yigL.
- (R)-Malate <=> Pyruvate. (R)-Malate + NAD+ <=> Pyruvate + CO2 + NADH + H+ (R00215, EC 1.1.1.83). Catalysed by tartrate dehydrogenase/decarboxylase / D-malate dehydrogenase: K7H21_17335.
- (R,R)-Tartaric acid <=> Oxaloacetate. (R,R)-Tartaric acid <=> Oxaloacetate + H2O (R00339, EC 4.2.1.32). Catalysed by L(+)-tartrate dehydratase alpha subunit: ttdA (K7H21_02575); L(+)-tartrate dehydratase beta subunit: ttdB (K7H21_02580).
- 4-Hydroxy-2-oxoglutarate <=> Glyoxylate. 4-Hydroxy-2-oxoglutarate <=> Pyruvate + Glyoxylate (R00470, EC 4.1.3.42). Catalysed by 2-dehydro-3-deoxyphosphogluconate aldolase / (4S)-4-hydroxy-2-oxoglutarate aldolase: K7H21_10645.
- L-Asparagine <=> L-Aspartate. ATP + L-Aspartate + Ammonia <=> AMP + Diphosphate + L-Asparagine (R00483, EC 6.3.1.1). Catalysed by aspartate--ammonia ligase: asnA (K7H21_27825).
- L-Asparagine <=> L-Aspartate. L-Asparagine + H2O <=> L-Aspartate + Ammonia (R00485, EC 3.5.1.1). Catalysed by L-asparaginase: ansA (K7H21_16470), fraE (K7H21_16620); L-asparaginase / beta-aspartyl-peptidase: iaaA (K7H21_18910).
- L-Asparagine <=> L-Aspartate. ATP + L-Aspartate + L-Glutamine + H2O <=> AMP + Diphosphate + L-Asparagine + L-Glutamate (R00578, EC 6.3.5.4). Catalysed by asparagine synthase (glutamine-hydrolysing): asnB (K7H21_19885).
- ITP <=> IDP. ITP + H2O <=> IDP + Orthophosphate (R00719, EC 3.6.1.73). Catalysed by inosine/xanthosine triphosphatase: yjjX (K7H21_24035).
- ITP <=> IMP. ITP + H2O <=> IMP + Diphosphate (R00720, EC 3.6.1.66). Catalysed by XTP/dITP diphosphohydrolase: K7H21_03870; nucleoside triphosphate diphosphatase: mazG.
- ITP <=> IDP. ATP + IDP <=> ADP + ITP (R00722, EC 2.7.4.6). Catalysed by nucleoside-diphosphate kinase: ndk.
- Ethanol <=> Acetaldehyde. Ethanol + NADP+ <=> Acetaldehyde + NADPH + H+ (R00746, EC 1.1.1.2). Catalysed by alcohol/geraniol dehydrogenase (NADP+): K7H21_24905; alcohol dehydrogenase (NADP+): K7H21_00365.
- Ethanol <=> Acetaldehyde. Ethanol + NAD+ <=> Acetaldehyde + NADH + H+ (R00754, EC 1.1.1.1). Catalysed by alcohol dehydrogenase: fucO; S-(hydroxymethyl)glutathione dehydrogenase / alcohol dehydrogenase: K7H21_13330; alcohol dehydrogenase: eutG (K7H21_07555); acetaldehyde dehydrogenase / alcohol dehydrogenase: adhE; alcohol dehydrogenase, propanol-preferring: adhP.
- Maltose 6'-phosphate <=> D-Glucose 6-phosphate. H2O + Maltose 6'-phosphate <=> D-Glucose + D-Glucose 6-phosphate (R00838, EC 3.2.1.122). Catalysed by maltose-6'-phosphate glucosidase: K7H21_00105, K7H21_06450, K7H21_09715.
- Mannitol <=> D-Fructose. Mannitol + NAD+ <=> D-Fructose + NADH + H+ (R00868, EC 1.1.1.11). Catalysed by D-arabinitol 4-dehydrogenase: K7H21_09045.
- D-Ribose <=> D-Ribose 5-phosphate. ATP + D-Ribose <=> ADP + D-Ribose 5-phosphate (R01051, EC 2.7.1.15). Catalysed by ribokinase: K7H21_04600, K7H21_14400, rbsK (K7H21_27785).
- ADP-ribose <=> D-Ribose 5-phosphate. ADP-ribose + H2O <=> AMP + D-Ribose 5-phosphate (R01054, EC 3.6.1.13, 3.6.1.-). Catalysed by ADP-ribose diphosphatase: K7H21_00350, nudF (K7H21_03585); ADP compounds hydrolase: nudE (K7H21_01850).
- Butanal <=> Butanoyl-CoA. Butanal + CoA + NAD+ <=> Butanoyl-CoA + NADH + H+ (R01172, EC 1.2.1.10). Catalysed by acetaldehyde dehydrogenase (acetylating): K7H21_24635; acetaldehyde dehydrogenase / alcohol dehydrogenase: adhE; acetaldehyde dehydrogenase: K7H21_11790.
- 2-Oxosuccinamate <=> Oxaloacetate. 2-Oxosuccinamate + H2O <=> Oxaloacetate + Ammonia (R00348, EC 3.5.1.3). Catalysed by omega-amidase: K7H21_22770.
- Phenyllactate <=> Phenylpyruvate. Phenyllactate + NAD+ <=> Phenylpyruvate + NADH + H+ (R01370, EC 1.1.1.237). Catalysed by hydroxycarboxylate dehydrogenase B: K7H21_11925.
- Phenyllactate <=> Phenylpyruvate. Phenyllactate + NADP+ <=> Phenylpyruvate + NADPH + H+ (R01371, EC 1.1.1.237). Catalysed by hydroxycarboxylate dehydrogenase B: K7H21_11925.
- Acyl-[acyl-carrier protein] <=> trans-2,3-Dehydroacyl-[acyl-carrier protein]. Acyl-[acyl-carrier protein] + NADP+ <=> trans-2,3-Dehydroacyl-[acyl-carrier protein] + NADPH + H+ (R01404, EC 1.3.1.10). Catalysed by enoyl-[acyl-carrier protein] reductase I: fabI.
- 5-Methylcytosine <=> Thymine. 5-Methylcytosine + H2O <=> Thymine + Ammonia (R01411, EC 3.5.4.1). Catalysed by cytosine/creatinine deaminase: K7H21_01980, codA.
- 1,4-beta-D-Xylan <=> D-Xylose. D-Xylose + 1,4-beta-D-Xylan <=> 1,4-beta-D-Xylan + H2O (R01433, EC 3.2.1.37). Catalysed by xylan 1,4-beta-xylosidase: K7H21_03275, K7H21_06435, K7H21_15760.
- D-Xylonate <=> 2-Dehydro-3-deoxy-D-xylonate. D-Xylonate <=> 2-Dehydro-3-deoxy-D-xylonate + H2O (R02429, EC 4.2.1.82). Catalysed by xylonate dehydratase: K7H21_06425.
- 2-Dehydro-3-deoxy-D-xylonate <=> Pyruvate. 2-Dehydro-3-deoxy-D-xylonate <=> Pyruvate + Glycolaldehyde (R01782, EC 4.1.2.28). Catalysed by 2-dehydro-3-deoxy-D-pentonate aldolase: K7H21_01680, K7H21_06420.
- D-Xylose <=> D-Xylulose (R01432, EC 5.3.1.5). Catalysed by xylose isomerase: xylA.
- Cob(I)alamin <=> Cobamide coenzyme. ATP + Cob(I)alamin <=> Triphosphate + Cobamide coenzyme (R01492, EC 2.5.1.154, 2.5.1.17). Catalysed by ethanolamine utilization cobalamin adenosyltransferase: eutT (K7H21_07525); cob(I)alamin adenosyltransferase: cobO.
- Deoxycytidine <=> dCMP. dCMP + H2O <=> Deoxycytidine + Orthophosphate (R01664, EC 3.1.3.5, 3.1.3.89, 3.1.3.-). Catalysed by 5'-nucleotidase: K7H21_19880; 5'/3'-nucleotidase: surE; 5'-deoxynucleotidase: yfbR; pyrimidine 5'-nucleotidase: yjjG; 5'-nucleotidase / UDP-sugar diphosphatase: ushA.
- Pyridoxal <=> Pyridoxine. Pyridoxine + NADP+ <=> Pyridoxal + NADPH + H+ (R01708, EC 1.1.1.65). Catalysed by pyridoxine 4-dehydrogenase: K7H21_04805.
- Pyridoxal <=> Pyridoxamine. Pyridoxamine + H2O + Oxygen <=> Pyridoxal + Ammonia + Hydrogen peroxide (R01710, EC 1.4.3.5). Catalysed by pyridoxamine 5'-phosphate oxidase: pdxH.
- Pyridoxal <=> Pyridoxine. Pyridoxine + Oxygen <=> Pyridoxal + Hydrogen peroxide (R01711, EC 1.4.3.5). Catalysed by pyridoxamine 5'-phosphate oxidase: pdxH.
- (R)-S-Lactoylglutathione <=> (R)-Lactate. (R)-S-Lactoylglutathione + H2O <=> Glutathione + (R)-Lactate (R01736, EC 3.1.2.6). Catalysed by hydroxyacylglutathione hydrolase: K7H21_18030, gloB (K7H21_22795).
- 2-Keto-D-gluconic acid <=> D-Gluconic acid. D-Gluconic acid + NADP+ <=> 2-Keto-D-gluconic acid + NADPH + H+ (R01739, EC 1.1.1.215). Catalysed by glyoxylate/hydroxypyruvate/2-ketogluconate reductase: ghrB.
- O-Acetyl-L-homoserine <=> L-Homoserine. Acetyl-CoA + L-Homoserine <=> CoA + O-Acetyl-L-homoserine (R01776, EC 2.3.1.31). Catalysed by homoserine O-succinyltransferase/O-acetyltransferase: metA.
- Quinate <=> 3-Dehydroquinate. Quinate + PQQ <=> PQQH2 + 3-Dehydroquinate (R01873, EC 1.1.5.8). Catalysed by quinate dehydrogenase (quinone): K7H21_12040, K7H21_13340.
- Glutathionylspermidine <=> Spermidine + Glutathione. ATP + Glutathione + Spermidine <=> ADP + Orthophosphate + Glutathionylspermidine (R01917, EC 6.3.1.8). Catalysed by glutathionylspermidine amidase/synthetase: gss (K7H21_03720).
- Glutathionylspermidine <=> Spermidine + Glutathione. Glutathionylspermidine + H2O <=> Glutathione + Spermidine (R01918, EC 3.5.1.78). Catalysed by glutathionylspermidine amidase/synthetase: gss.
- O-Acetyl-L-homoserine <=> L-Homocysteine. O-Acetyl-L-homoserine + Thiosulfate + Thioredoxin + H+ <=> L-Homocysteine + Sulfite + Thioredoxin disulfide + Acetate (R02026). Catalysed by cystathionine gamma-synthase: metB.
- Mannitol <=> D-Mannitol 1-phosphate. D-Mannitol 1-phosphate + H2O <=> Mannitol + Orthophosphate (R02167, EC 3.1.3.22). Catalysed by mannitol-1-/sugar-/sorbitol-6-phosphatase: K7H21_08135; mannitol-1-/sugar-/sorbitol-6-/2-deoxyglucose-6-phosphatase: K7H21_09060, hxpB (K7H21_16275).
- D-Mannitol 1-phosphate <=> D-Fructose 6-phosphate. D-Mannitol 1-phosphate + NAD+ <=> D-Fructose 6-phosphate + NADH + H+ (R00758, EC 1.1.1.17). Catalysed by mannitol-1-phosphate 5-dehydrogenase: mtlD (K7H21_00820).
- Propane-1,2-diol <=> (S)-Lactaldehyde. Propane-1,2-diol + NAD+ <=> (S)-Lactaldehyde + NADH + H+ (R02257, EC 1.1.1.77). Catalysed by lactaldehyde reductase: fucO.
- (S)-Lactaldehyde <=> (S)-Lactate. (S)-Lactaldehyde + NAD+ + H2O <=> (S)-Lactate + NADH + H+ (R01446, EC 1.2.1.22). Catalysed by lactaldehyde dehydrogenase / glycolaldehyde dehydrogenase: aldA.
- (S)-Lactaldehyde <=> Methylglyoxal. (S)-Lactaldehyde + NAD+ <=> Methylglyoxal + NADH + H+ (R10715, EC 1.1.1.6). Catalysed by glycerol dehydrogenase: K7H21_03415, K7H21_27230.
- Arachidonate <=> Phosphatidylcholine. Phosphatidylcholine + H2O <=> 1-Acyl-sn-glycero-3-phosphocholine + Arachidonate (R01317, EC 3.1.1.4). Catalysed by phospholipase A1/A2: pldA.
- Nicotinamide-beta-riboside <=> Nicotinamide. Nicotinamide-beta-riboside + Orthophosphate <=> Nicotinamide + alpha-D-Ribose 1-phosphate (R02294, EC 2.4.2.1). Catalysed by purine-nucleoside phosphorylase: xapA; purine-nucleoside phosphorylase: deoD.
- Nicotinamide-beta-riboside <=> Nicotinamide D-ribonucleotide. Nicotinamide D-ribonucleotide + H2O <=> Nicotinamide-beta-riboside + Orthophosphate (R02323, EC 3.1.3.5). Catalysed by 5'-nucleotidase: K7H21_19880; 5'/3'-nucleotidase: surE; 5'-nucleotidase / UDP-sugar diphosphatase: ushA.
- Nicotinamide D-ribonucleotide <=> NAD+. NAD+ + H2O <=> AMP + Nicotinamide D-ribonucleotide (R00103, EC 3.6.1.22, 3.6.1.9). Catalysed by NAD+ diphosphatase: nudC; nucleoside triphosphate diphosphatase: mazG.
- Nicotinamide D-ribonucleotide <=> NAD+. ATP + Nicotinamide D-ribonucleotide <=> Diphosphate + NAD+ (R00137, EC 2.7.7.1, 2.7.7.18). Catalysed by nicotinate-nucleotide adenylyltransferase: nadD; HTH-type transcriptional regulator, transcriptional repressor of NAD biosynthesis genes: nadR.
- Nicotinamide D-ribonucleotide <=> Nicotinamide. Nicotinamide D-ribonucleotide + Diphosphate <=> Nicotinamide + 5-Phospho-alpha-D-ribose 1-diphosphate (R01271, EC 2.4.2.12). Catalysed by nicotinamide phosphoribosyltransferase: K7H21_02055.
- Nicotinamide D-ribonucleotide <=> Nicotinate D-ribonucleotide. Nicotinamide D-ribonucleotide + H2O <=> Nicotinate D-ribonucleotide + Ammonia (R02322, EC 3.5.1.42). Catalysed by nicotinamide-nucleotide amidase: pncC (K7H21_06080).
- Nicotinamide-beta-riboside <=> Nicotinamide D-ribonucleotide. ATP + Nicotinamide-beta-riboside <=> ADP + Nicotinamide D-ribonucleotide (R02324, EC 2.7.1.22). Catalysed by HTH-type transcriptional regulator, transcriptional repressor of NAD biosynthesis genes: nadR.
- Propane-1,2-diol <=> Propanal. Propane-1,2-diol <=> Propanal + H2O (R02376, EC 4.2.1.28). Catalysed by propanediol dehydratase large subunit: pduC (K7H21_05150); propanediol dehydratase medium subunit: pduD (K7H21_05145); propanediol dehydratase small subunit: pduE (K7H21_05140).
- Propane-1-ol <=> Propanal. Propane-1-ol + NAD+ <=> Propanal + NADH + H+ (R02377, EC 1.1.1.202). Catalysed by 1-propanol dehydrogenase: pduQ (K7H21_05090).
- L-Rhamnose <=> L-Rhamnulose (R02437, EC 5.3.1.14). Catalysed by L-rhamnose isomerase: rhaA (K7H21_27395).
- L-Rhamnulose <=> L-Rhamnulose 1-phosphate. ATP + L-Rhamnulose <=> ADP + L-Rhamnulose 1-phosphate (R03014, EC 2.7.1.5). Catalysed by rhamnulokinase: rhaB.
- L-Rhamnulose 1-phosphate <=> Glycerone phosphate. L-Rhamnulose 1-phosphate <=> Glycerone phosphate + (S)-Lactaldehyde (R02263, EC 4.1.2.19). Catalysed by rhamnulose-1-phosphate aldolase: rhaD.
- L-Rhamnonate <=> 2-Dehydro-3-deoxy-L-rhamnonate. L-Rhamnonate <=> 2-Dehydro-3-deoxy-L-rhamnonate + H2O (R03774, EC 4.2.1.90). Catalysed by L-rhamnonate dehydratase: rhmD (K7H21_08355).
- 2-Dehydro-3-deoxy-L-rhamnonate <=> (S)-Lactaldehyde. 2-Dehydro-3-deoxy-L-rhamnonate <=> (S)-Lactaldehyde + Pyruvate (R02261, EC 4.1.2.53). Catalysed by 2-dehydro-3-deoxy-L-rhamnonate aldolase: yfaU (K7H21_08365).
- Deoxycytidine <=> Deoxyuridine. Deoxycytidine + H2O <=> Deoxyuridine + Ammonia (R02485, EC 3.5.4.5). Catalysed by cytidine deaminase: cdd.
- Deoxyuridine <=> dUMP. ATP + Deoxyuridine <=> ADP + dUMP (R02099, EC 2.7.1.21). Catalysed by thymidine kinase: tdk.
- Deoxyuridine <=> dUMP. dUMP + H2O <=> Deoxyuridine + Orthophosphate (R02102, EC 3.1.3.5, 3.1.3.89, 3.1.3.-). Catalysed by 5'-nucleotidase: K7H21_19880; 5'/3'-nucleotidase: surE; 5'-deoxynucleotidase: yfbR; pyrimidine 5'-nucleotidase: yjjG; 5'-nucleotidase / UDP-sugar diphosphatase: ushA.
- Deoxyuridine <=> Uracil. Deoxyuridine + Orthophosphate <=> Uracil + 2-Deoxy-D-ribose 1-phosphate (R02484, EC 2.4.2.3, 2.4.2.4, 2.4.2.1). Catalysed by uridine phosphorylase: udp, K7H21_27045; thymidine phosphorylase: deoA; purine-nucleoside phosphorylase: xapA; purine-nucleoside phosphorylase: deoD.
- (R)-Lactaldehyde <=> Methylglyoxal. (R)-Lactaldehyde + NAD+ <=> Methylglyoxal + NADH + H+ (R02527, EC 1.1.1.79). Catalysed by glyoxylate/hydroxypyruvate reductase: K7H21_06370, ghrA.
- (R)-S-Lactoylglutathione <=> Methylglyoxal. (R)-S-Lactoylglutathione <=> Glutathione + Methylglyoxal (R02530, EC 4.4.1.5). Catalysed by lactoylglutathione lyase: K7H21_04590, K7H21_12075, gloA (K7H21_12420).
- Mannitol <=> D-Mannitol 1-phosphate. Protein N(pi)-phospho-L-histidine + Mannitol <=> Protein histidine + D-Mannitol 1-phosphate (R02704, EC 2.7.1.197). Catalysed by mannitol PTS system EIIA component: K7H21_11120; mannitol PTS system EIICBA or EIICB component: K7H21_00825.
- beta-D-Fructose 6-phosphate <=> alpha-D-Glucose 6-phosphate. alpha-D-Glucose 6-phosphate <=> beta-D-Fructose 6-phosphate (R02740, EC 5.3.1.9). Catalysed by glucose-6-phosphate isomerase: pgi.
- 2-Deoxy-D-ribose 1-phosphate <=> 2-Deoxy-D-ribose 5-phosphate (R02749, EC 5.4.2.7). Catalysed by phosphopentomutase: K7H21_01935, deoB.
- 2-Deoxy-D-ribose 5-phosphate <=> D-Glyceraldehyde 3-phosphate. 2-Deoxy-D-ribose 5-phosphate <=> D-Glyceraldehyde 3-phosphate + Acetaldehyde (R01066, EC 4.1.2.4). Catalysed by deoxyribose-phosphate aldolase: deoC (K7H21_04615), deoC (K7H21_24095).
- 2-Deoxy-D-ribose 5-phosphate <=> Deoxyribose. 2-Deoxy-D-ribose 5-phosphate + ADP <=> Deoxyribose + ATP (R02750, EC 2.7.1.15). Catalysed by ribokinase: K7H21_04600, K7H21_14400, rbsK.
- 3-Oxoacyl-[acyl-carrier protein] <=> (3R)-3-Hydroxyacyl-[acyl-carrier protein]. (3R)-3-Hydroxyacyl-[acyl-carrier protein] + NADP+ <=> 3-Oxoacyl-[acyl-carrier protein] + NADPH + H+ (R02767, EC 1.1.1.100). Catalysed by 3-oxoacyl-[acyl-carrier protein] reductase: fabG, K7H21_05765, K7H21_14735, K7H21_17760, K7H21_22545, K7H21_26400.
- (3R)-3-Hydroxyacyl-[acyl-carrier protein] <=> trans-2,3-Dehydroacyl-[acyl-carrier protein]. (3R)-3-Hydroxyacyl-[acyl-carrier protein] <=> trans-2,3-Dehydroacyl-[acyl-carrier protein] + H2O (R10208, EC 4.2.1.59). Catalysed by 3-hydroxyacyl-[acyl-carrier protein] dehydratase / trans-2-decenoyl-[acyl-carrier protein] isomerase: fabA; 3-hydroxyacyl-[acyl-carrier-protein] dehydratase: fabZ.
